Carbohydrate Metabolism in an organism or community that the file does not name
Subsystem of SRR9222247.asm1 (Gibbons-Lab/2021_microbiome_course_data), a genome-scale metabolic model of an organism or community that the file does not name. It holds 10 reactions and 9 genes.
The model file names no subsystems; reactions are grouped by the subsystem or pathway that their identifiers have in BiGG, VMH, KEGG or MetaCyc, so a group may be only a fragment of its pathway.

1. 6-phospho-beta-galactosidase
   H2O + Lactose-6-phosphate ⇌ D-Galactose 6-phosphate + Beta-D-Glucose  (cytosol)
   Genes: k79_79_2

2. ATP D-glucose 6-phosphotransferase
   ATP + Beta-D-Glucose → ADP + Beta D glucose 6 phosphate + H+  (cytosol)
   Genes: k79_73_95

3. Arbutin 6-phosphate glucohydrolase
   Arbutin 6-phosphate + H2O → Beta D glucose 6 phosphate + Hydroquinone  (cytosol)
   Genes: k79_56_105

4. N-acetyl-D-mannosamine kinase
   N-Acetyl-D-mannosamine + ATP → N-Acetyl-D-mannosamine 6-phosphate + ADP + H+  (cytosol)
   Genes: k79_105_17

5. Aldose 1-epimerase, EC 5.1.3.3
   Alpha D-glucose ⇌ D-Glucose  (cytosol)
   Genes: k79_48_52

6. Hexokinase (D-glucose:ATP)
   ATP + D-Glucose → ADP + D-Glucose 6-phosphate + H+  (cytosol)
   Genes: k79_73_95

7. Hexokinase (D-fructose:ATP)
   ATP + D-Fructose → ADP + D-Fructose 6-phosphate + H+  (cytosol)
   Genes: k79_77_47

8. Phosphoglycolate phosphatase
   2-Phosphoglycolate + H2O → Glycolate + Phosphate  (cytosol)
   Genes: k79_24_13

9. Ribokinase reversible
   ATP + D-Ribose → ADP + Alpha-D-Ribose 5-phosphate + H+  (cytosol)
   Genes: k79_85_15

10. Tagatose-6-phosphate kinase
   ATP + D-Tagatose 6-phosphate → ADP + D-Tagatose 1,6-biphosphate + H+  (cytosol)
   Genes: k79_115_29